One subsystem of Azotobacter vinelandii CA (jmcamza/biotech-strains-gems), a genome-scale metabolic model of Azotobacter vinelandii CA: 3 reactions and 1 gene.
The model file names no subsystems; reactions are grouped by the subsystem or pathway that their identifiers have in BiGG, VMH, KEGG or MetaCyc, so a group may be only a fragment of its pathway.

1. Malonyl-CoA Decarboxylase cytoplasmic, EC 4.1.1.9
   H+ + Malonyl-CoA => Acetyl-CoA + CO2  (cytosol)
   Genes: WP_012701120.1

2. PLIPA1E160, EC 3.1.1.32
   H2O + Phosphatidylethanolamine (dihexadecanoyl, n-C16:0) => 2-Acyl-sn-glycero-3-phosphoethanolamine (n-C16:0) + H+ + Hexadecanoate (n-C16:0)  (cytosol)

3. PLIPA1E180, EC 3.1.1.32
   H2O + Phosphatidylethanolamine (dioctadecanoyl, n-C18:0) => 2-Acyl-sn-glycero-3-phosphoethanolamine (n-C18:0) + H+ + Octadecanoate (n-C18:0)  (cytosol)

Subsystem: Fatty Acid Metabolism